bin6.mdl (vicru93/Community-scale-metabolic-modelling-in-AD): Cell Envelope Biosynthesis
Organism: an organism or community that the file does not name
3 reactions and 2 genes.
The model file names no subsystems; reactions are grouped by the subsystem or pathway that their identifiers have in BiGG, VMH, KEGG or MetaCyc, so a group may be only a fragment of its pathway.

1. 3-hydroxyacyl-[acyl-carrier-protein] dehydratase (n-C12:1), EC 4.2.1.61
   (R)-3-hydroxy-cis-dodec-5-enoyl-[acyl-carrier protein] <-> H2O + trans-3-cis-5-dodecenoyl-[acyl-carrier protein]  (cytosol)
   Genes: bin6.fa_assembly.RAST.CDS.1601_mRNA and bin6.fa_assembly.RAST.CDS.1601
   MetaNetX MNXR94878

2. 3-hydroxyacyl-[acyl-carrier-protein] dehydratase (n-C18:0), EC 4.2.1.61
   R-3-Hydroxyoctadecanoyl-acyl-carrierprotein- <-> H2O + trans-octadec-2-enoyl-[acyl-carrier protein]  (cytosol)
   Genes: bin6.fa_assembly.RAST.CDS.1601_mRNA and bin6.fa_assembly.RAST.CDS.1601

3. 3-hydroxyacyl-[acyl-carrier-protein] dehydratase (n-C14:1), EC 4.2.1.61
   (R)-3-hydroxy-cis-myristol-7-eoyl-[acyl-carrier protein] <-> H2O + trans-3-cis-7-myristoleoyl-[acyl-carrier protein]  (cytosol)
   Genes: bin6.fa_assembly.RAST.CDS.1601_mRNA and bin6.fa_assembly.RAST.CDS.1601
   MetaNetX MNXR94880

Genes: bin6.fa_assembly.RAST.CDS.1601_mRNA, bin6.fa_assembly.RAST.CDS.1601